Pathway: beta-Lactam resistance - Butyrate-producing bacterium SM4/1
KEGG pathway bprm01501
Organism: Butyrate-producing bacterium SM4/1 (Prokaryotes > Bacteria > Clostridia > unclassified Eubacteriales)
Derived from the reference map by orthology, which does not show that the pathway is active here.
Only part of this genome's gene assignments is listed here.
Class: Human Diseases > Drug resistance: antimicrobial

The beta-lactam antibiotics are the most widely used group of antibiotics, which exert their effect by interfering with the structural crosslinking of peptidoglycans in bacterial cell walls. Over the past decades, a rapid increase in the number of beta-lactam-resistant clinical isolates is observed. Bacterial resistance to beta-lactam antibiotics can be achieved by any of the following strategies: producing inactivating enzymes called beta-lactamases, altering the beta-lactam targets of penicillin-binding proteins (PBPs), reducing transport of beta-lactams into the periplasmic space via changes in porins, and using the mechanisms for exclusion of beta-lactams by way of efflux pumps. Resistance may result from intrinsic properties of organisms, through gene mutations, and through plasmid- and transposon-specified genes.

Interactions and regulation (reference wiring, genes placed by orthology)
Key: -> activation, -| inhibition, => induced expression, =| repressed expression, --- binding, -+- dissociation, ..> indirect effect, -/- lost interaction, ... state change.
beta-Lactam antibiotics -| CL3_13250 [acrA]
beta-Lactam antibiotics -> CL3_33090 [oppB]/CL3_33080 [oppC]/CL3_33060 [oppF] (indirect effect)
beta-Lactam antibiotics -> CL3_00320 [blaR1]
CL3_33090 [oppB]/CL3_33080 [oppC]/CL3_33060 [oppF] -> CL3_29390 [nagZ] (indirect effect)

Genes
CL3_29390: beta-N-acetylhexosaminidase [K01207; EC 3.2.1.52]
CL3_00320: bla regulator protein blaR1 [K02172]
CL3_13250: membrane fusion protein, multidrug efflux system [K03585]
CL3_33060: oligopeptide transport system ATP-binding protein [K10823]
CL3_33090: oligopeptide transport system permease protein [K15581]
CL3_33080: oligopeptide transport system permease protein [K15582]
